Naphthalene degradation - Lysinibacillus sp. YS11
KEGG pathway lys00626
Organism: Lysinibacillus sp. YS11 (Prokaryotes > Bacteria > Bacilli > Lysinibacillus)
Projected from a reference pathway through KEGG orthologs, so not all of it need apply to this organism.
Class: Metabolism > Xenobiotics biodegradation and metabolism

Reactions:
- 1-Hydroxymethylnaphthalene => 1-Naphthaldehyde. 1-Hydroxymethylnaphthalene + NAD+ <=> 1-Naphthaldehyde + NADH + H+ (R06917, EC 1.1.1.1). Catalysed by alcohol dehydrogenase: LBYS11_11750; S-(hydroxymethyl)glutathione dehydrogenase / alcohol dehydrogenase: LBYS11_10065; alcohol dehydrogenase: LBYS11_17150.
- (2-Naphthyl)methanol => 2-Naphthaldehyde. (2-Naphthyl)methanol + NAD+ <=> 2-Naphthaldehyde + NADH + H+ (R06927, EC 1.1.1.1). Catalysed by alcohol dehydrogenase: LBYS11_11750; S-(hydroxymethyl)glutathione dehydrogenase / alcohol dehydrogenase: LBYS11_10065; alcohol dehydrogenase: LBYS11_17150.
